One subsystem of EMBL GEMs Bacteroides ovatus ATCC 8483, a genome-scale metabolic model of Bacteroides ovatus ATCC 8483: 5 reactions and 8 genes.
The model file names no subsystems; reactions are grouped by the subsystem or pathway that their identifiers have in BiGG, VMH, KEGG or MetaCyc, so a group may be only a fragment of its pathway.

1. Lacaldehyde reductase (R-propane-1,2-diol forming), EC 1.1.1.77
   H+ + D-Lactaldehyde + NADH <-> (R)-Propane-1,2-diol + NAD+  (cytosol)
   Genes: fucO

2. Methylglyoxal synthase, EC 4.2.3.3
   Dihydroxyacetone phosphate -> Methylglyoxal + Phosphate  (cytosol)
   Genes: Bovatus_RS03795 or Bovatus_RS10815 (can also be spontaneous)

3. Aldose reductase (methylglyoxal), EC 1.1.1.-
   H+ + Methylglyoxal + NADPH -> Acetol + NADP+  (cytosol)
   Genes: Bovatus_RS13275 or Bovatus_RS00050 or Bovatus_RS07085

4. Lactoylglutathione lyase, EC 4.4.1.5
   Reduced glutathione + Methylglyoxal -> (R)-S-Lactoylglutathione  (cytosol)
   Genes: Bovatus_RS08120

5. Hydroxyacylglutathione hydrolase, EC 3.1.2.6
   H2O + (R)-S-Lactoylglutathione -> Reduced glutathione + H+ + D-Lactate  (cytosol)
   Genes: Bovatus_RS02535

Subsystem: Methylglyoxal Metabolism